Glycolysis / Gluconeogenesis in an organism or community that the file does not name
Subsystem of gapfilled (petemeng/metagenomics-best-practices), a genome-scale metabolic model of an organism or community that the file does not name. It holds 3 reactions.
The model file names no subsystems; reactions are grouped by the subsystem or pathway that their identifiers have in BiGG, VMH, KEGG or MetaCyc, so a group may be only a fragment of its pathway.

reaction | equation | compartment | EC | gene rule | PMID
F6PA: Fructose 6-phosphate aldolase | D-Fructose 6-phosphate <-> Dihydroxyacetone + Glyceraldehyde 3-phosphate | cytosol | 4.1.2 | - | -
TPI: Triose-phosphate isomerase | Dihydroxyacetone phosphate <-> Glyceraldehyde 3-phosphate | cytosol | 5.3.1.1 | - | -
G6PP: Glucose-6-phosphate phosphatase | D-Glucose 6-phosphate + H2O <-> D-Glucose + Phosphate | cytosol | 3.1.3.58, 3.1.3.9 | - | -